AGORA2 Lactobacillus paracasei subsp paracasei Lpp225: Methionine and cysteine metabolism
Organism: Lactobacillus paracasei subsp paracasei Lpp225
19 reactions and 28 genes.
Reactions are grouped by the subsystem they have in other AGORA2 strains.

1. Methyltransferase, EC 2.1.1.-
   5 Methyltetrahydropteroyltri L glutamate + S-Adenosyl-L-homocysteine + H+ <=> S-Adenosyl-L-methionine + Tetrahydropteroyltri L glutamate  (cytoplasm)
   Genes: LPP225_RS02075

2. S-adenosyl-L-methionine:S-adenosyl-L-methionine 3-amino-3-carboxypropyltransferase
   3 S-Adenosyl-L-methionine <=> 3 5-Methylthioadenosine + 4 H+ + Nicotianamine  (cytoplasm)
   Genes: LPP225_RS11070

3. Adenosylhomocysteinase, EC 3.3.1.1
   S-Adenosyl-L-homocysteine + H2O <=> Adenosine + L-homocysteine  (cytoplasm)
   Genes: LPP225_RS05805

4. Cystathionine Beta-Synthase, EC 4.2.1.22
   L-homocysteine + L-serine => L-cystathionine + H2O  (cytoplasm)
   Genes: 1256225.3.551_5.peg

5. Cystathionine G-Lyase, EC 4.4.1.1
   L-cystathionine + H2O => 2-Oxobutanoate + L-cysteine + Ammonium  (cytoplasm)
   Genes: WP_003573809.1 or LPP225_RS00325

6. Cysteine Desulfhydrase, EC 4.4.1.1
   L-cysteine + H2O => Hydrogen sulfide + Ammonium + Pyruvate  (cytoplasm)
   Genes: LPP225_RS00325 or WP_003573809.1 or LPP225_RS05520 or WP_016387938.1

7. cysteine synthase, EC 2.5.1.47
   O-Acetyl-L-serine + Hydrogen sulfide => Acetate + L-cysteine + H+  (cytoplasm)
   Genes: 1256225.3.551_5.peg

8. cysteine synthase (Thiosulfate), EC 2.5.1.47
   O-Acetyl-L-serine + Reduced thioredoxin + thiosulfate(2-) <=> Acetate + L-cysteine + H+ + Sulfite + Oxidized thioredoxin  (cytoplasm)
   Genes: LPP225_RS11070

9. L-methionine-S-oxide reductase, reversible, EC 1.8.4.13, 1.8.4.14
   L-Methionine Sulfoxide + Reduced thioredoxin <=> H2O + L-methionine + Oxidized thioredoxin  (cytoplasm)
   Genes: LPP225_RS12915 or LPP225_RS03465

10. Methionine Adenosyltransferase, EC 2.5.1.6
   ATP + H2O + L-methionine => S-Adenosyl-L-methionine + phosphate + Diphosphate  (cytoplasm)
   Genes: LPP225_RS00090

11. 5-MethyltetrahydrofolateL-homocysteine S-methyltransferase, EC 2.1.1.13
   5-Methyltetrahydrofolate + L-homocysteine <=> H+ + L-methionine + 5,6,7,8-Tetrahydrofolate  (cytoplasm)

12. cystathionine b-lyase, EC 4.4.1.8
   L-cystathionine + H2O => L-homocysteine + Ammonium + Pyruvate  (cytoplasm)
   Genes: 1256225.3.2233_12.peg

13. 5 methyltetrahydropteroyltriglutamate homocysteine S methyltransferase, EC 2.1.1.14
   5 Methyltetrahydropteroyltri L glutamate + L-homocysteine => L-methionine + Tetrahydropteroyltri L glutamate  (cytoplasm)
   Genes: 1256225.3.2592_18.peg

14. S-adenosylhomocysteine nucleosidase reversible, EC 3.2.2.9
   S-Adenosyl-L-homocysteine + H2O <=> Adenine + S-Ribosyl-L-homocysteine  (cytoplasm)
   Genes: LPP225_RS12480 and LPP225_RS12480

15. S-ribosylhomocysteine cleavage enzyme, EC 4.4.1.21
   S-Ribosyl-L-homocysteine => 4,5-dihydroxy-2,3-pentanedione + L-homocysteine  (cytoplasm)
   Genes: LPP225_RS07750 or WP_003563944.1

16. homoserine O-succinyltransferase, EC 2.3.1.46
   L-homoserine + Succinyl-CoA => CoA + O-Succinyl-L-homoserine  (cytoplasm)
   Genes: 1256225.3.552.peg

17. 3-Mercaptolactate:NAD+ Oxidoreductase, EC 1.1.1.27
   3-Mercaptolactate + NAD+ <=> H+ + 3-mercaptopyruvate + NADH  (cytoplasm)
   Genes: LPP225_RS11695 or LPP225_RS02120 or LPP225_RS11985 or WP_003662706.1 or LPP225_RS12580 or WP_003563599.1

18. Serine acetyltransferase (EC 2.3.1.30)
   Acetyl-CoA + L-serine => O-Acetyl-L-serine + CoA  (cytoplasm)
   Genes: 1256225.3.2123_4.peg or 1256225.3.2551_4.peg or 1256225.3.2758_3.peg

19. L-Serine Ammonia-Lyase Ec:4.3.1.17
   L-serine => Ammonium + Pyruvate  (cytoplasm)
   Genes: LPP225_RS03455 and LPP225_RS03450

Genes: LPP225_RS02075, LPP225_RS05805, LPP225_RS12480, LPP225_RS11070, LPP225_RS00325, WP_003573809.1, LPP225_RS05520, WP_016387938.1, 1256225.3.551_5.peg, 1256225.3.2233_12.peg, 1256225.3.552.peg, LPP225_RS11695, LPP225_RS02120, LPP225_RS11985, WP_003662706.1, LPP225_RS12580, WP_003563599.1, LPP225_RS00090, LPP225_RS12915, LPP225_RS03465, 1256225.3.2592_18.peg, LPP225_RS07750, WP_003563944.1, 1256225.3.2123_4.peg, 1256225.3.2551_4.peg, 1256225.3.2758_3.peg, LPP225_RS03455, LPP225_RS03450